KBase model GCF_000454045.1: Phenylalanine, tyrosine and tryptophan biosynthesis
Organism: Rhodococcus erythropolis CCM2595
19 reactions and 24 genes.
The model file names no subsystems; reactions are grouped by the subsystem or pathway that their identifiers have in BiGG, VMH, KEGG or MetaCyc, so a group may be only a fragment of its pathway.

1. L-arogenate:NADP+ oxidoreductase, EC 1.3.1.78, 1.3.1.79
   NADP + Pretyrosine → NADPH + CO2 + L-Tyrosine  (cytosol)
   Genes: O5Y_RS01585

2. ATP:shikimate 3-phosphotransferase, EC 2.7.1.71
   ATP + Shikimate ⇌ ADP + H+ + 3-phosphoshikimate  (cytosol)
   Genes: O5Y_RS13575

3. Phosphoenolpyruvate:3-phosphoshikimate 5-O-(1-carboxyvinyl)-transferase, EC 2.5.1.19
   Phosphoenolpyruvate + 3-phosphoshikimate ⇌ Phosphate + 5-O--1-Carboxyvinyl-3-phosphoshikimate  (cytosol)
   Genes: O5Y_RS10350

4. 5-O-(1-Carboxyvinyl)-3-phosphoshikimate phosphate-lyase (chorismate-forming), EC 4.2.3.5
   5-O--1-Carboxyvinyl-3-phosphoshikimate → Phosphate + Chorismate  (cytosol)
   Genes: O5Y_RS13570

5. Chorismate pyruvate-lyase (amino-accepting), EC 4.1.3.27
   L-Glutamine + Chorismate → Pyruvate + L-Glutamate + H+ + Anthranilate  (cytosol)
   Genes: O5Y_RS00155 and O5Y_RS15365

6. N-(5-Phospho-D-ribosyl)anthranilate:pyrophosphate phosphoribosyl-transferase, EC 2.4.2.18
   Anthranilate + PRPP → PPi + H+ + N-5-phosphoribosyl-anthranilate  (cytosol)
   Genes: O5Y_RS16370

7. N-(5-Phospho-beta-D-ribosyl)anthranilate ketol-isomerase, EC 5.3.1.24
   N-5-phosphoribosyl-anthranilate ⇌ 1-(2-carboxyphenylamino)-1-deoxyribulose 5-phosphate  (cytosol)
   Genes: O5Y_RS22755

8. 1-(2-Carboxyphenylamino)-1-deoxy-D-ribulose-5-phosphate carboxy-lyase(cyclizing), EC 4.1.1.48
   H+ + 1-(2-carboxyphenylamino)-1-deoxyribulose 5-phosphate → H2O + CO2 + Indoleglycerol phosphate  (cytosol)
   Genes: O5Y_RS15355

9. (1S,2R)-1-C-(indol-3-yl)glycerol 3-phosphate D-glyceraldehyde-3-phosphate-lyase, EC 4.1.2.8, 4.2.1.20
   Indoleglycerol phosphate ⇌ Glyceraldehyde3-phosphate + indol  (cytosol)
   Genes: O5Y_RS15345 and O5Y_RS15350

10. L-serine hydro-lyase (adding indole; L-tryptophan-forming), EC 4.2.1.122, 4.2.1.20
   L-Serine + indol → H2O + L-Tryptophan  (cytosol)
   Genes: O5Y_RS15345 and O5Y_RS15350

11. chorismate pyruvate-lyase (amino-accepting; anthranilate-forming), EC 4.1.3.27
   NH3 + Chorismate → H2O + Pyruvate + H+ + Anthranilate  (cytosol)
   Genes: O5Y_RS00155 and O5Y_RS15365

12. Chorismate pyruvatemutase, EC 5.4.99.5
   Chorismate → Prephenate  (cytosol)

13. prephenate hydro-lyase (decarboxylating; phenylpyruvate-forming), EC 4.2.1.51, 4.2.1.91
   H+ + Prephenate → H2O + CO2 + Phenylpyruvate  (cytosol)
   Genes: O5Y_RS00950

14. L-arogenate:2-oxoglutarate aminotransferase, EC 2.6.1.57, 2.6.1.78
   Oxaloacetate + Pretyrosine ⇌ L-Aspartate + Prephenate  (cytosol)
   Genes: O5Y_RS24145 and O5Y_RS01500

15. Shikimate:NADP+ 3-oxidoreductase, EC 1.1.1.25, 1.1.1.282
   NADP + Shikimate ⇌ NADPH + H+ + 3-Dehydroshikimate  (cytosol)
   Genes: O5Y_RS13555 or (O5Y_RS21985 and O5Y_RS17470) or O5Y_RS18350

16. Phosphoenolpyruvate:D-erythrose-4-phosphate C-(1-carboxyvinyl)transferase (phosphate hydrolysing, 2-carboxy-2-oxoethyl-forming), EC 2.5.1.54, 4.1.2.15
   H2O + Phosphoenolpyruvate + D-Erythrose4-phosphate → Phosphate + DAHP  (cytosol)
   Genes: O5Y_RS22015 and O5Y_RS16295

17. 2-Dehydro-3-deoxy-D-arabino-heptonate 7-phosphate phosphate-lyase (cyclyzing), EC 4.2.3.4
   DAHP → Phosphate + 5-Dehydroquinate  (cytosol)
   Genes: O5Y_RS13580 and O5Y_RS25715

18. 3-Dehydroquinate hydro-lyase, EC 4.2.1.10
   5-Dehydroquinate → H2O + 3-Dehydroshikimate  (cytosol)
   Genes: O5Y_RS13585 and O5Y_RS17475

19. L-arogenate:NAD+ oxidoreductase, EC 1.3.1.43, 1.3.1.79
   NAD + Pretyrosine → NADH + CO2 + L-Tyrosine  (cytosol)
   Genes: O5Y_RS01585

Genes: O5Y_RS15345, O5Y_RS15350, O5Y_RS01585, O5Y_RS13575, O5Y_RS13580, O5Y_RS25715, O5Y_RS00155, O5Y_RS15365, O5Y_RS13555, O5Y_RS21985, O5Y_RS17470, O5Y_RS18350, O5Y_RS00950, O5Y_RS13570, O5Y_RS24145, O5Y_RS01500, O5Y_RS22755, O5Y_RS16370, O5Y_RS10350, O5Y_RS13585, O5Y_RS17475, O5Y_RS22015, O5Y_RS16295, O5Y_RS15355